Fatty Acid Degradation in Dolosigranulum pigrum
Subsystem of 29394.0 (lanl/friendlyNets), a genome-scale metabolic model of Dolosigranulum pigrum. It holds 10 reactions and 4 genes.
The model file names no subsystems; reactions are grouped by the subsystem or pathway that their identifiers have in BiGG, VMH, KEGG or MetaCyc, so a group may be only a fragment of its pathway.

1. Octanoyl-CoA:oxygen 2-oxidoreductase, EC 1.3.3.6, 1.3.99.-, 1.3.99.13
   FAD + Octanoyl-CoA + H+ ⇌ FADH2 + (2E)-Octenoyl-CoA  (cytosol)
   Genes: WP_112778899.1

2. (S)-3-Hydroxybutanoyl-CoA:NAD+ oxidoreductase, EC 1.1.1.211, 1.1.1.35
   (S)-3-Hydroxybutyryl-CoA + NAD ⇌ Acetoacetyl-CoA + NADH + H+  (cytosol)
   Genes: WP_112787887.1

3. Acetyl-CoA:acetyl-CoA C-acetyltransferase, EC 2.3.1.9
   2 Acetyl-CoA ⇌ CoA + Acetoacetyl-CoA  (cytosol)
   Genes: WP_274597369.1 or WP_112787886.1 or WP_274597369.1 or WP_112787886.1

4. Lauroyl-CoA:(acceptor) 2,3-oxidoreductase, EC 1.3.3.6, 1.3.99.-, 1.3.99.13
   Lauroyl-CoA + FAD + H+ ⇌ (2E)-Dodecenoyl-CoA + FADH2  (cytosol)
   Genes: WP_112778899.1

5. Decanoyl-CoA:(acceptor) 2,3-oxidoreductase, EC 1.3.3.6, 1.3.99.-, 1.3.99.13
   Decanoyl-CoA + FAD + H+ ⇌ (2E)-Decenoyl-CoA + FADH2  (cytosol)
   Genes: WP_112778899.1

6. Glutaryl-CoA:(acceptor) 2,3-oxidoreductase (decarboxylating), EC 1.3.99.7
   Glutaryl-CoA + FAD + H+ → Crotonyl-CoA + CO2 + FADH2  (cytosol)
   Genes: WP_112778899.1

7. Butanoyl-CoA:oxygen 2-oxidoreductase, EC 1.3.3.6, 1.3.8.1, 1.3.99.-
   Crotonyl-CoA + FADH2 → Butyryl-CoA + FAD + H+  (cytosol)
   Genes: WP_112778899.1

8. Tetradecanoyl-CoA:(acceptor) 2,3-oxidoreductase, EC 1.3.3.6, 1.3.99.-, 1.3.99.13
   FAD + H+ + Myristoyl-CoA ⇌ (2E)-Tetradecenoyl-CoA + FADH2  (cytosol)
   Genes: WP_112778899.1

9. Palmitoyl-CoA:oxygen 2-oxidoreductase, EC 1.3.3.6, 1.3.8.9, 1.3.99.-
   FAD + H+ + Palmitoyl-CoA ⇌ (2E)-Hexadecenoyl-CoA + FADH2  (cytosol)
   Genes: WP_112778899.1

10. Hexanoyl-CoA:(acceptor) 2,3-oxidoreductase, EC 1.3.3.6, 1.3.8.1, 1.3.99.-
   FAD + H+ + Hexanoyl-CoA ⇌ (2E)-Hexenoyl-CoA + FADH2  (cytosol)
   Genes: WP_112778899.1

Genes: WP_112778899.1, WP_112787887.1, WP_274597369.1, WP_112787886.1